A KEGG organism pathway
Organism: Pectobacterium parmentieri SCC3193 (Prokaryotes > Bacteria > Enterobacteria > Pectobacterium)
Genes are placed on KEGG's reference pathway by orthology. The organism may not use every step.

## Reaction sequence 1
Step 1: Malonyl-[acyl-carrier protein] => Malonyl-[acp] methyl ester. S-Adenosyl-L-methionine + Malonyl-[acyl-carrier protein] <=> S-Adenosyl-L-homocysteine + Malonyl-[acp] methyl ester (R09543, EC 2.1.1.197). Catalysed by malonyl-CoA O-methyltransferase: W5S_2945.
Step 2: Malonyl-[acp] methyl ester => 3-Ketoglutaryl-[acp] methyl ester. Malonyl-[acp] methyl ester + Malonyl-[acyl-carrier protein] <=> 3-Ketoglutaryl-[acp] methyl ester + CO2 + Acyl-carrier protein (R10115, EC 2.3.1.179, 2.3.1.41). Catalysed by 3-oxoacyl-[acyl-carrier-protein] synthase I: W5S_4765, W5S_1343; 3-oxoacyl-[acyl-carrier-protein] synthase II: W5S_4768, W5S_2786.
Step 3: 3-Ketoglutaryl-[acp] methyl ester => 3-Hydroxyglutaryl-[acp] methyl ester. 3-Ketoglutaryl-[acp] methyl ester + NADPH + H+ <=> 3-Hydroxyglutaryl-[acp] methyl ester + NADP+ (R10116, EC 1.1.1.100). Catalysed by 3-oxoacyl-[acyl-carrier protein] reductase: W5S_4767, W5S_2788, W5S_3854.
Step 4: 3-Hydroxyglutaryl-[acp] methyl ester => Enoylglutaryl-[acp] methyl ester. 3-Hydroxyglutaryl-[acp] methyl ester <=> Enoylglutaryl-[acp] methyl ester + H2O (R10117, EC 4.2.1.59). Catalysed by 3-hydroxyacyl-[acyl-carrier-protein] dehydratase: W5S_3348.
Step 5: Enoylglutaryl-[acp] methyl ester => Glutaryl-[acp] methyl ester. Enoylglutaryl-[acp] methyl ester + NADPH + H+ <=> Glutaryl-[acp] methyl ester + NADP+ (R10118, EC 1.3.1.10). Catalysed by enoyl-[acyl-carrier protein] reductase I: W5S_2588.
Step 6: Glutaryl-[acp] methyl ester => 3-Ketopimeloyl-[acp] methyl ester. Glutaryl-[acp] methyl ester + Malonyl-[acyl-carrier protein] <=> 3-Ketopimeloyl-[acp] methyl ester + CO2 + Acyl-carrier protein (R10119, EC 2.3.1.179, 2.3.1.41). Catalysed by 3-oxoacyl-[acyl-carrier-protein] synthase I: W5S_4765, W5S_1343; 3-oxoacyl-[acyl-carrier-protein] synthase II: W5S_4768, W5S_2786.
Step 7: 3-Ketopimeloyl-[acp] methyl ester => 3-Hydroxypimeloyl-[acp] methyl ester. 3-Ketopimeloyl-[acp] methyl ester + NADPH + H+ <=> 3-Hydroxypimeloyl-[acp] methyl ester + NADP+ (R10120, EC 1.1.1.100). Catalysed by 3-oxoacyl-[acyl-carrier protein] reductase: W5S_4767, W5S_2788, W5S_3854.
Step 8: 3-Hydroxypimeloyl-[acp] methyl ester => Enoylpimeloyl-[acp] methyl ester. 3-Hydroxypimeloyl-[acp] methyl ester <=> Enoylpimeloyl-[acp] methyl ester + H2O (R10121, EC 4.2.1.59). Catalysed by 3-hydroxyacyl-[acyl-carrier-protein] dehydratase: W5S_3348.
Step 9: Enoylpimeloyl-[acp] methyl ester => Pimeloyl-[acyl-carrier protein] methyl ester. Enoylpimeloyl-[acp] methyl ester + NADPH + H+ <=> Pimeloyl-[acyl-carrier protein] methyl ester + NADP+ (R10122, EC 1.3.1.10). Catalysed by enoyl-[acyl-carrier protein] reductase I: W5S_2588.
Step 10: Pimeloyl-[acyl-carrier protein] methyl ester => Pimeloyl-[acyl-carrier protein]. Pimeloyl-[acyl-carrier protein] methyl ester + H2O <=> Pimeloyl-[acyl-carrier protein] + Methanol (R09725, EC 3.1.1.85). Catalysed by pimeloyl-[acyl-carrier protein] methyl ester esterase: W5S_4276.

## Reaction sequence 2
Step 1: Pimeloyl-[acyl-carrier protein] => 8-Amino-7-oxononanoate. Pimeloyl-[acyl-carrier protein] + L-Alanine <=> 8-Amino-7-oxononanoate + Acyl-carrier protein + CO2 (R10124, EC 2.3.1.47). Catalysed by 8-amino-7-oxononanoate synthase: W5S_2946.
Step 2: New starting compound: Pimeloyl-CoA => 8-Amino-7-oxononanoate. Pimeloyl-CoA + L-Alanine <=> 8-Amino-7-oxononanoate + CoA + CO2 (R03210, EC 2.3.1.47). Catalysed by 8-amino-7-oxononanoate synthase: W5S_2946.
Step 3: 8-Amino-7-oxononanoate => 7,8-Diaminononanoate. S-Adenosyl-L-methionine + 8-Amino-7-oxononanoate <=> S-Adenosyl-4-methylthio-2-oxobutanoate + 7,8-Diaminononanoate (R03231, EC 2.6.1.62). Catalysed by adenosylmethionine---8-amino-7-oxononanoate aminotransferase: W5S_2948.
Step 4: 7,8-Diaminononanoate => Dethiobiotin. ATP + 7,8-Diaminononanoate + CO2 <=> ADP + Orthophosphate + Dethiobiotin (R03182, EC 6.3.3.3). Catalysed by dethiobiotin synthetase: W5S_2944, W5S_2290.
Step 5: Dethiobiotin => Biotin. Dethiobiotin + Sulfur donor + 2 S-Adenosyl-L-methionine + 2 e- + 2 H+ <=> Biotin + 2 L-Methionine + 2 5'-Deoxyadenosine (R01078, EC 2.8.1.6). Catalysed by biotin synthase: W5S_2947.

## Further reactions
8-Amino-7-(carboxyamino)nonanoate => Dethiobiotin. 8-Amino-7-(carboxyamino)nonanoate + ATP <=> Dethiobiotin + ADP + Orthophosphate (R12934, EC 6.3.3.3). Catalysed by dethiobiotin synthetase: W5S_2944, W5S_2290.
Biotin => Biotinyl-5'-AMP. ATP + Biotin <=> Diphosphate + Biotinyl-5'-AMP (R01074, EC 6.3.4.15). Catalysed by BirA family transcriptional regulator, biotin operon repressor / biotin---[acetyl-CoA-carboxylase] ligase: W5S_0207.
Biotinyl-5'-AMP => Holo-[carboxylase]. Biotinyl-5'-AMP + Apo-[carboxylase] <=> AMP + Holo-[carboxylase] (R05145, EC 6.3.4.15). Catalysed by BirA family transcriptional regulator, biotin operon repressor / biotin---[acetyl-CoA-carboxylase] ligase: W5S_0207.
Biotin sulfoxide => Biotin. Biotin sulfoxide + NADPH + H+ <=> Biotin + NADP+ + H2O (R10127, EC 1.-.-.-). Catalysed by biotin/methionine sulfoxide reductase: W5S_3381.

This pathway is Biotin metabolism - Pectobacterium parmentieri SCC3193.
KEGG pathway pec00780
Class: Metabolism > Metabolism of cofactors and vitamins

Biotin (vitamin H or vitamin B7) is the essential cofactor of biotin-dependent carboxylases, such as pyruvate carboxylase and acetyl-CoA carboxylase. Mammals cannot synthesize biotin, while in bacteria, fungi, and plants it is synthesized from pimelate thioester through different pathways. In E. coli and many organisms, pimelate thioester is derived from malonyl-ACP. The pathway starts with the methylation to malonyl-ACP methyl ester, followed by the fatty acid chain elongation cycle to form pimeloyl-ACP methyl ester, which is then demethylated to form pimeloyl-ACP. Pimeloyl-ACP is converted to biotin through the final four steps in the biotin bicyclic ring assembly, which are conserved among biotin-producing organisms. In B. subtilis, biotin is derived from pimeloyl-ACP formed by oxidative cleavage of long-chain acyl-ACPs. Some bacteria synthesize biotin from pimeloyl-CoA derived from pimelate. Biotin is covalently attached to biotin-dependent carboxylase by biotin protein ligase, also known as holocarboxylase synthase in mammals, to form an active holocarboxylase. After degradation of the biotinylated carboxylase into biocytin, it is further degraded by biotinidase to release free biotin, which is recycled in holocarboxylase synthesis. Biotin is catabolized by beta-oxidation of the valeric acid side chain or oxidation of sulfur in the heterocyclic ring.

## Modules complete in this genome
Biotin biosynthesis, pimeloyl-ACP/CoA => biotin (M00123)
Pimeloyl-ACP biosynthesis, BioC-BioH pathway, malonyl-ACP => pimeloyl-ACP (M00572)
